AGORA2 Enterococcus faecalis B1696: Starch and sucrose metabolism
Organism: Enterococcus faecalis B1696
10 reactions and 12 genes.

reaction | equation | compartment | EC | gene rule | PMID
1,4-beta-D-Glucan glucohydrolase | cellobiose + H2O → 2 D-glucose | cytosol | 3.2.1.21 | S9G_RS10210 or S9G_RS11960 or S9G_RS09035 or S9G_RS10185 | -
beta-glucosidase (methyl-alpha-D-glucoside) | H2O + alpha-Methyl-D-glucoside ⇌ D-glucose + methanol | cytosol | 3.2.1.21 | S9G_RS10210 or S9G_RS11960 or S9G_RS10185 or S9G_RS09035 | -
beta-glucosidase | H2O + beta-Methylglucoside ⇌ D-glucose + methanol | cytosol | 3.2.1.21 | S9G_RS10210 or S9G_RS11960 or S9G_RS10185 or S9G_RS09035 | -
Maltose phosphorylase | Maltose + phosphate ⇌ beta D-Glucose 1-phosphate + D-glucose | cytosol | 2.4.1.8 | unknown gene and S9G_RS08730 | -
alpha,alpha-Trehalose:orthophosphate beta-D-glucosyltransferase | phosphate + Trehalose ⇌ beta D-Glucose 1-phosphate + D-glucose | cytosol | 2.4.1.64 | S9G_RS08730 and unknown gene | -
beta-fructofuranosidase | H2O + Sucrose 6-phosphate → D-Fructose + D-Glucose 6-phosphate | cytosol | 3.2.1.26 | - | -
trehalose 6-phosphate:phosphate b-D-glucosyltransferase | phosphate + alpha,alpha-Trehalose 6-phosphate ⇌ D-Glucose 1-phosphate + D-Glucose 6-phosphate | cytosol | 2.4.1.216 | S9G_RS18945 | -
Alpha-Glucosidase | H2O + Maltose → 2 D-glucose | cytosol | 3.2.1.20 | S9G_RS10735 or S9G_RS12980 | -
maltose-6-phosphate hydrolase | H2O + Maltose 6-phosphate → D-Glucose 6-phosphate + D-glucose | cytosol | 3.2.1.122 | - | -
maltose O-acetyltransferase | Acetyl-CoA + Maltose ⇌ Acetyl-maltose + CoA | cytosol | 2.3.1.79 | S9G_RS05230 or S9G_RS18000 or S9G_RS09350 or S9G_RS17820 | -